AGORA2 Salmonella enterica subsp enterica serovar Gallinarum str 9: Nucleotide salvage pathway
Organism: Salmonella enterica subsp enterica serovar Gallinarum str 9
4 reactions and 4 genes.

1. Adenine Phosphoribosyltransferase (ADPT), EC 2.4.2.7, 2.4.2.8
   Adenine + 5-Phospho-alpha-D-ribose 1-diphosphate -> AMP + Diphosphate  (cytosol)
   Genes: SG9_RS09695
   Rhea 16612; KEGG R00190; MetaNetX MNXR95482

2. Guanine Phosphoribosyltransferase (GUAPRT), EC 2.4.2.22, 2.4.2.7, 2.4.2.8
   Guanine + 5-Phospho-alpha-D-ribose 1-diphosphate -> GMP + Diphosphate  (cytosol)
   Genes: SG9_RS08290 or SG9_RS08945
   Rhea 25427; KEGG R01229; MetaNetX MNXR100409

3. Hypoxanthine Phosphoribosyltransferase (Hypoxanthine) (HXPRT), EC 2.4.2.8
   Hypoxanthine + 5-Phospho-alpha-D-ribose 1-diphosphate -> IMP + Diphosphate  (cytosol)
   Genes: SG9_RS08290
   Rhea 17976; KEGG R01132; MetaNetX MNXR100752

4. uracil phosphoribosyltransferase (UPPRT), EC 2.4.2.9
   5-Phospho-alpha-D-ribose 1-diphosphate + uracil -> Diphosphate + UMP  (cytosol)
   Genes: unknown gene and SG9_RS18850
   KEGG R00966; MetaNetX MNXR105142